Cardiolipin Biosynthesis CL(15:0/a-15:0/23:0/25:0) (SMP0662951)

Organism: Rattus norvegicus
Category: Metabolite Pathway / Metabolic
Propagated by homology from SMP0222437

Summary
Cardiolipin (CL) is an important component of the inner mitochondrial membrane where it constitutes about 20% of the total lipid composition. It is essential for the optimal function of numerous enzymes that are involved in mitochondrial energy metabolism (Wikipedia). Cardiolipin biosynthesis occurs mainly in the mitochondria, but there also exists an alternative synthesis route for CDP-diacylglycerol that takes place in the endoplasmic reticulum. This second route may supplement this pathway. All membrane-localized enzymes are coloured dark green in the image. First, dihydroxyacetone phosphate (or glycerone phosphate) from glycolysis is used by the cytosolic enzyme glycerol-3-phosphate dehydrogenase [NAD(+)] to synthesize sn-glycerol 3-phosphate. Second, the mitochondrial outer membrane enzyme glycerol-3-phosphate acyltransferase esterifies an acyl-group to the sn-1 position of sn-glycerol 3-phosphate to form 1-acyl-sn-glycerol 3-phosphate (lysophosphatidic acid or LPA). Third, the enzyme 1-acyl-sn-glycerol-3-phosphate acyltransferase converts LPA into phosphatidic acid (PA or 1,2-diacyl-sn-glycerol 3-phosphate) by esterifying an acyl-group to the sn-2 position of the glycerol backbone. PA is then transferred to the inner mitochondrial membrane to continue cardiolipin synthesis. Fourth, magnesium-dependent phosphatidate cytidylyltransferase catalyzes the conversion of PA into CDP-diacylglycerol. Fifth, CDP-diacylglycerol--glycerol-3-phosphate 3-phosphatidyltransferase synthesizes phosphatidylglycerophosphate (PGP). Sixth, phosphatidylglycerophosphatase and protein-tyrosine phosphatase dephosphorylates PGP to form phosphatidylglycerol (PG). Last, cardiolipin synthase catalyzes the synthesis of cardiolipin by transferring a phosphatidyl group from a second CDP-diacylglycerol to PG. It requires a divalent metal cation cofactor.

References
PMID 15057822, PMID 22673903, PMID 15489334, PMID 15632090